all_models_refined (auz107/DS_Lab), a genome-scale metabolic model of Cereibacter sphaeroides: subsystems with one or two reactions

1. UDP-galactose 4-epimerase
   UDP-glucose ⇌ UDP-D-galactose
Subsystem: Galactose metabolism

1. hydrogenase
   Hydrogen + Oxidizedferredoxin ⇌ 2 H + Reducedferredoxin
Subsystem: Hydrogen metabolism

1. long chain acyl-CoA synthetase
   ATP + CoA + Hexadecanoicacid → Diphosphate + AMP + Palmitoyl-CoA
Subsystem: Lipid biosynthesis proteins

1. L-lysine 2,3-aminomutase
   L-Lysine ⇌ (3S)-3,6-Diaminohexanoate
Subsystem: Lysine degradation

1. putative 5-formyltetrahydrofolate cyclo-ligase
   ATP + 5-Formyltetrahydrofolate → ADP + Orthophosphate + 5,10-Methenyltetrahydrofolate
Subsystem: One carbon pool by folate

1. 3-hydroxybutyryl-CoA dehydrogenase
   NAD + (S)-3-Hydroxybutanoyl-CoA → NADH + H + Acetoacetyl-CoA
2. poly-beta-hydroxybutyrate polymerase
   (R)-3-Hydroxybutanoyl-CoA ⇌ CoA + Poly-beta-hydroxybutyrate
Subsystem: PHB Synthesis

1. LHI-RC-LHII
   2 H + 2 Ferrocytochromec + Ubiquinone + 2 Photon ⇌ 2 Ferricytochromec + Ubiquinol
Subsystem: Photosynthesis proteins

1. putative selenocysteine lyase
   H + Reducedferredoxin + Selenocysteine ⇌ L-Alanine + Selenide + Oxidizedferredoxin
Subsystem: Selenoamino acid metabolism

1. Biomass (Photo)
   53.6466 ATP + 0.00214 NAD + 5e-05 NADH + 0.000398 NADPH + 0.000129 NADP + 5.9e-05 CoA + 1e-05 FAD + 5.9e-05 Pyridoxalphosphate + 5.9e-05 S-Adenosyl-L-methionine + 0.000995 AMP + 5e-05 Acetyl-CoA + 0.063116 GTP + 5.9e-05 Glutathione + 0.0612705 CTP + 5.9e-05 Thiamindiphosphate + 0.029528 UTP + 3e-06 Succinyl-CoA + 0.00299 D-Glucose1-phosphate + 0.010573 dATP + 0.03483 Putrescine + 0.044525 Phosphatidylcholine + 5.9e-05 HemeO + 5.9e-05 Riboflavin + 0.0234682 dCTP + 0.0105867 dGTP + 0.100182 Phosphatidylglycerol + 0.08905 Phosphatidylethanolamine + 0.049752 5-Methyltetrahydrofolate + 0.0236595 dTTP + 0.831653 L-Alanyl-tRNA + 0.169501 L-Lysyl-tRNA + 0.55972 L-Leucyl-tRNA + 0.437777 L-Arginyl-tRNA(Arg) + 0.562159 Glycyl-tRNA(Gly) + 0.160965 L-Methionyl-tRNA + 0.278031 L-Seryl-tRNA(Ser) + 0.459726 L-Valyl-tRNA(Val) + 0.329247 L-Prolyl-tRNA(Pro) + 0.122553 L-Tyrosyl-tRNA(Tyr) + 0.339612 L-Aspartyl-tRNA(Asp) + 0.162794 L-Glutamyl-tRNA(Glu) + 0.138406 L-Histidyl-tRNA(His) + 0.318272 L-Threonyl-tRNA(Thr) + 0.0725563 L-Cysteinyl-tRNA(Cys) + 0.295103 L-Isoleucyl-tRNA(Ile) + 0.144503 L-Asparaginyl-tRNA(Asn) + 0.207304 L-Phenylalanyl-tRNA(Phe) + 0.0640202 L-Tryptophanyl-tRNA(Trp) + 5.9e-05 di-trans,poly-cis-Undecaprenyldiphosphate + 0.0274 [GlcNAc-(1->4)-Mur2Ac(oyl-L-Ala-g-D-Glu-A2pm-D-Ala-D-Ala)]n- + 5.9e-05 2-Octaprenylphenol + 0.407291 Glutaminyl-tRNA + 0.00697 Spermidine + 5.9e-05 Biotinyl-5'-AMP + 0.00142908 Spheroidene + 0.00317621 Bacteriochlorophylla + 0.002783 Cardiolipin + 0.00834 LPS + 0.027828 Sulfoquinovosyldiacylglycerol → 53.6157 H2O + 53.6157 ADP + 53.6157 Orthophosphate + 0.28447 Diphosphate + 53.6157 H + 0.122553 tRNA(Tyr) + 0.831653 tRNA(Ala) + 0.437777 tRNA(Arg) + 0.339612 tRNA(Asp) + 0.0725563 tRNA(Cys) + 0.162794 tRNA(Glu) + 0.562159 tRNA(Gly) + 0.138406 tRNA(His) + 0.295103 tRNA(Ile) + 0.55972 tRNA(Leu) + 0.169501 tRNA(Lys) + 0.160965 tRNA(Met) + 0.207304 tRNA(Phe) + 0.329247 tRNA(Pro) + 0.278031 tRNA(Ser) + 0.318272 tRNA(Thr) + 0.0640202 tRNA(Trp) + 0.459726 tRNA(Val) + 0.144503 tRNA(Asn) + 0.407291 tRNA(Gln)
2. Biomass (Aero)
   48.8796 ATP + 0.00214 NAD + 5e-05 NADH + 0.000398 NADPH + 0.000129 NADP + 5.9e-05 CoA + 1e-05 FAD + 5.9e-05 Pyridoxalphosphate + 5.9e-05 S-Adenosyl-L-methionine + 0.000995 AMP + 5e-05 Acetyl-CoA + 0.0934719 GTP + 5.9e-05 Glutathione + 0.0907388 CTP + 5.9e-05 Thiamindiphosphate + 0.0437295 UTP + 3e-06 Succinyl-CoA + 0.00299 D-Glucose1-phosphate + 0.0185403 dATP + 0.03483 Putrescine + 0.038513 Phosphatidylcholine + 5.9e-05 HemeO + 5.9e-05 Riboflavin + 0.0411528 dCTP + 0.0185643 dGTP + 0.086655 Phosphatidylglycerol + 0.077027 Phosphatidylethanolamine + 5.9e-05 Ubiquinone + 0.049752 5-Methyltetrahydrofolate + 0.0414882 dTTP + 0.817579 L-Alanyl-tRNA + 0.166633 L-Lysyl-tRNA + 0.550248 L-Leucyl-tRNA + 0.430368 L-Arginyl-tRNA(Arg) + 0.552645 Glycyl-tRNA(Gly) + 0.158241 L-Methionyl-tRNA + 0.273326 L-Seryl-tRNA(Ser) + 0.451946 L-Valyl-tRNA(Val) + 0.323675 L-Prolyl-tRNA(Pro) + 0.120479 L-Tyrosyl-tRNA(Tyr) + 0.333865 L-Aspartyl-tRNA(Asp) + 0.160039 L-Glutamyl-tRNA(Glu) + 0.136063 L-Histidyl-tRNA(His) + 0.312886 L-Threonyl-tRNA(Thr) + 0.0713284 L-Cysteinyl-tRNA(Cys) + 0.290109 L-Isoleucyl-tRNA(Ile) + 0.142057 L-Asparaginyl-tRNA(Asn) + 0.203795 L-Phenylalanyl-tRNA(Phe) + 0.0629368 L-Tryptophanyl-tRNA(Trp) + 5.9e-05 di-trans,poly-cis-Undecaprenyldiphosphate + 0.0274 [GlcNAc-(1->4)-Mur2Ac(oyl-L-Ala-g-D-Glu-A2pm-D-Ala-D-Ala)]n- + 0.400398 Glutaminyl-tRNA + 0.00697 Spermidine + 5.9e-05 Biotinyl-5'-AMP + 6.76934e-05 Spheroidenone + 0.002407 Cardiolipin + 0.00834 LPS + 0.024071 Sulfoquinovosyldiacylglycerol → 48.8341 H2O + 48.8341 ADP + 48.8341 Orthophosphate + 0.28447 Diphosphate + 48.8341 H + 0.120479 tRNA(Tyr) + 0.817579 tRNA(Ala) + 0.430368 tRNA(Arg) + 0.333865 tRNA(Asp) + 0.0713284 tRNA(Cys) + 0.160039 tRNA(Glu) + 0.552645 tRNA(Gly) + 0.136063 tRNA(His) + 0.290109 tRNA(Ile) + 0.550248 tRNA(Leu) + 0.166633 tRNA(Lys) + 0.158241 tRNA(Met) + 0.203795 tRNA(Phe) + 0.323675 tRNA(Pro) + 0.273326 tRNA(Ser) + 0.312886 tRNA(Thr) + 0.0629368 tRNA(Trp) + 0.451946 tRNA(Val) + 0.142057 tRNA(Asn) + 0.400398 tRNA(Gln)
Subsystem: Biomass production

1. UDP-sulfoquinovose synthase
   UDP-glucose + H + Sulfite ⇌ H2O + UDP-6-sulfoquinovose
2. SQDG synthase
   1,2-Diacyl-sn-glycerol + UDP-6-sulfoquinovose ⇌ UDP + 2 H + Sulfoquinovosyldiacylglycerol
Subsystem: Sulfolipid biosynthesis